AGORA2 Cutibacterium acnes HL060PA1: Purine synthesis
Organism: Cutibacterium acnes HL060PA1
11 reactions and 17 genes.

1. adenylsuccinate lyase (ADSL1r), EC 4.3.2.2
   N6-(1,2-Dicarboxyethyl)-AMP <=> AMP + Fumarate  (cytosol)
   Genes: (HMPREF9582_RS09170 or WP_002514433.1) or (WP_002514433.1 or HMPREF9582_RS09170)
   Rhea 16856; KEGG R01083; MetaNetX MNXR95493

2. adenylosuccinate lyase (ADSL2r), EC 4.3.2.2
   (S)-2-[5-Amino-1-(5-phospho-D-ribosyl)imidazole-4-carboxamido]succinate <=> 5-Amino-1-(5-Phospho-D-ribosyl)imidazole-4-carboxamide + Fumarate  (cytosol)
   Genes: (HMPREF9582_RS09170 or WP_002514433.1) or (WP_002514433.1 or HMPREF9582_RS09170)
   MetaNetX MNXR95494

3. Phosphoribosylaminoimidazolecarboxamide Formyltransferase (AICART), EC 2.1.2.3
   10-Formyltetrahydrofolate + 5-Amino-1-(5-Phospho-D-ribosyl)imidazole-4-carboxamide <=> 5-Formamido-1-(5-phospho-D-ribosyl)imidazole-4-carboxamide + 5,6,7,8-Tetrahydrofolate  (cytosol)
   Genes: HMPREF9582_RS04200 and HMPREF9582_RS04200
   Rhea 22195; KEGG R04560; MetaNetX MNXR95639

4. IMP Cyclohydrolase (IMPC), EC 2.1.2.3, 3.5.4.10
   Water + IMP <=> 5-Formamido-1-(5-phospho-D-ribosyl)imidazole-4-carboxamide  (cytosol)
   Genes: HMPREF9582_RS04200 and HMPREF9582_RS04200
   Rhea 18448; KEGG R01127; MetaNetX MNXR100783

5. Glutamine Phosphoribosyldiphosphate Amidotransferase (GLUPRT), EC 2.4.2.14
   L-glutamine + Water + 5-Phospho-alpha-D-ribose 1-diphosphate => L-glutamate + Diphosphate + 5-Phospho-beta-D-ribosylamine  (cytosol)
   Genes: WP_002514967.1 or HMPREF9582_RS05240 or WP_002521494.1
   Rhea 14908; KEGG R01072; MetaNetX MNXR100287

6. phosphoribosylglycinamide synthetase (PRAGS), EC 6.3.4.13
   ATP + Glycine + 5-Phospho-beta-D-ribosylamine => ADP + N1-(5-Phospho-D-ribosyl)glycinamide + proton + hydrogenphosphate  (cytosol)
   Genes: WP_032507954.1 or HMPREF9582_RS0110795
   MetaNetX MNXR69784

7. phosphoribosylglycinamide formyltransferase, irreversible (GARFTi), EC 2.1.2.2
   10-Formyltetrahydrofolate + N1-(5-Phospho-D-ribosyl)glycinamide => N2-Formyl-N1-(5-phospho-D-ribosyl)glycinamide + proton + 5,6,7,8-Tetrahydrofolate  (cytosol)
   Genes: (HMPREF9582_RS04205 or WP_002514751.1) or (WP_002514751.1 or HMPREF9582_RS04205)
   MetaNetX MNXR2551

8. Phosphoribosylformylglycinamidine Synthase (PRFGS), EC 6.3.5.3
   ATP + N2-Formyl-N1-(5-phospho-D-ribosyl)glycinamide + L-glutamine + Water => ADP + 2-(Formamido)-N1-(5-phospho-D-ribosyl)acetamidine + L-glutamate + proton + hydrogenphosphate  (cytosol)
   Genes: unknown gene and HMPREF9582_RS09190 and HMPREF9582_RS05275
   MetaNetX MNXR103165

9. phosphoribosylaminoimidazole synthase (PRAIS), EC 6.3.3.1
   ATP + 2-(Formamido)-N1-(5-phospho-D-ribosyl)acetamidine => ADP + 5-amino-1-(5-phospho-D-ribosyl)imidazole + 2 proton + hydrogenphosphate  (cytosol)
   Genes: (WP_002514966.1 or HMPREF9582_RS05235) or (HMPREF9582_RS05235 or WP_002514966.1)
   MetaNetX MNXR103157

10. Phosphoribosylaminoimidazole carboxylase (AIRC4), EC 4.1.1.21
   5-amino-1-(5-phospho-D-ribosyl)imidazole + ATP + Bicarbonate => 5-amino-1-(5-phospho-D-ribosyl)imidazole-4-carboxylate + ADP + proton + hydrogenphosphate  (cytosol)
   Genes: HMPREF9582_RS04000 and HMPREF9582_RS04005
   MetaNetX MNXR79878

11. phosphoribosylaminoimidazolesuccinocarboxamide synthase (PRASCSi), EC 6.3.2.6
   5-amino-1-(5-phospho-D-ribosyl)imidazole-4-carboxylate + L-aspartate + ATP => (S)-2-[5-Amino-1-(5-phospho-D-ribosyl)imidazole-4-carboxamido]succinate + ADP + proton + hydrogenphosphate  (cytosol)
   Genes: HMPREF9582_RS09185 or (WP_002514966.1 or HMPREF9582_RS05235)
   MetaNetX MNXR103158

Genes: HMPREF9582_RS09170, WP_002514433.1, HMPREF9582_RS04200, HMPREF9582_RS04000, HMPREF9582_RS04005, HMPREF9582_RS04205, WP_002514751.1, WP_002514967.1, HMPREF9582_RS05240, WP_002521494.1, WP_032507954.1, HMPREF9582_RS0110795, WP_002514966.1, HMPREF9582_RS05235, HMPREF9582_RS09185, HMPREF9582_RS09190, HMPREF9582_RS05275